UTI89 (PaulineGHG/aucomana): purine nucleobases degradation I (anaerobic)
Organism: an organism or community that the file does not name
5 reactions and 16 genes.

1. acetate kinase (ACETATEKIN-RXN)
   ATP + acetate <-> ADP + acetyl phosphate  (cytosol)
   Genes: (UTI89_C3550) or (UTI89_C2579) or (UTI89_C2052)

2. guanine deaminase (GUANINE-DEAMINASE-RXN)
   H+ + H2O + guanine -> ammonium + xanthine  (cytosol)
   Genes: UTI89_C3268

3. 5,10-methylene-tetrahydrofolate dehydrogenase; 5,10-methylene-tetrahydrofolate cyclohydrolase (METHENYLTHFCYCLOHYDRO-RXN)
   a 5,10-methenyltetrahydrofolate + H2O <-> H+ + an N10-formyltetrahydrofolate  (cytosol)
   Genes: UTI89_C0559

4. formyltetrahydrofolate deformylase (FORMYLTHFDEFORMYL-RXN)
   an N10-formyltetrahydrofolate + H2O -> a tetrahydrofolate + formate + H+  (cytosol)
   Genes: UTI89_C1428

5. FocA formate FNT transporter (1.2.1.2-RXN)
   formate + NAD+ <-> CO2 + NADH  (cytosol)
   Genes: (UTI89_C1691) or (UTI89_C4479) or (UTI89_C1692) or (UTI89_C4480) or (UTI89_C1689) or (UTI89_C1715) or (UTI89_C4482) or (UTI89_C1042) or (UTI89_C4115) or (UTI89_C0975)